# De Novo Triacylglycerol Biosynthesis TG(20:0/20:5(5Z,8Z,11Z,14Z,17Z)/24:0) (SMP0091562, PW092583)

Organism: Rattus norvegicus
Category: Metabolic

## Description
A triglyceride (TG, triacylglycerol, TAG, or triacylglyceride) is an ester derived from glycerol and three fatty acids. Triglycerides are the main constituents of body fat in humans and other animals, as well as vegetable fat. They are also present in the blood to enable the bidirectional transference of adipose fat and blood glucose from the liver, and are a major component of human skin oils (Wikipedia). De novo biosynthesis of triglycerides is also known as the phosphatidic acid pathway, and it is mainly associated with the liver and adipose tissue. All membrane-localized enzymes are coloured dark green in the image. First, dihydroxyacetone phosphate (or glycerone phosphate) from glycolysis is used by the cytosolic enzyme glycerol-3-phosphate dehydrogenase [NAD(+)] to synthesize sn-glycerol 3-phosphate. Second, the mitochondrial outer membrane enzyme glycerol-3-phosphate acyltransferase esterifies an acyl-group to the sn-1 position of sn-glycerol 3-phosphate to form 1-acyl-sn-glycerol 3-phosphate (lysophosphatidic acid or LPA). The next three steps are localized to the endoplasmic reticulum membrane. The enzyme 1-acyl-sn-glycerol-3-phosphate acyltransferase converts LPA into phosphatidic acid (1,2-diacyl-sn-glycerol 3-phosphate) by esterifying an acyl-group to the sn-2 position of the glycerol backbone. Next, magnesium-dependent phosphatidate phosphatase catalyzes the conversion of phosphatidic acid into diacylglycerol. Last, the enzyme diacylglycerol O-acyltransferase synthesizes triacylglycerol from diacylglycerol and a fatty acyl-CoA.

## Proteins
Glycerol-3-phosphate dehydrogenase [NAD(+)] (Gpd1l, D3ZAP9); Glycerol-3-phosphate acyltransferase 2, mitochondrial (Gpat2, D3ZI76); 1-acylglycerol-3-phosphate O-acyltransferase 1; Lipin 2; Diacylglycerol O-acyltransferase 1 (Dgat1, Q9ERM3)

## Metabolites
Coenzyme A; DG(20:0/20:5(5Z,8Z,11Z,14Z,17Z)/0:0); Dihydroxyacetone phosphate; Eicosanoyl-CoA; Eicosapentaenoyl-CoA; Glycerol 3-phosphate; Hydrogen Ion; LPA(20:0/0:0); NAD; NADH; PA(20:0/20:5(5Z,8Z,11Z,14Z,17Z)); Phosphate; TG(20:0/20:5(5Z,8Z,11Z,14Z,17Z)/24:0); Tetracosanoyl-CoA; Water

## Reactions and transport
1. NADH + Dihydroxyacetone phosphate + Hydrogen Ion => NAD + Glycerol 3-phosphate; catalysed by Glycerol-3-phosphate dehydrogenase [NAD(+)], cytoplasmic (Gpd1l)
2. Eicosanoyl-CoA + Glycerol 3-phosphate => Coenzyme A + LPA(20:0/0:0); catalysed by Glycerol-3-phosphate acyltransferase 2, mitochondrial (Gpat2)
3. Transport: LPA(20:0/0:0) [Mitochondrial Outer Membrane] => LPA(20:0/0:0) [Endoplasmic Reticulum Membrane]
4. LPA(20:0/0:0) + Eicosapentaenoyl-CoA => Coenzyme A + PA(20:0/20:5(5Z,8Z,11Z,14Z,17Z)); catalysed by 1-acylglycerol-3-phosphate O-acyltransferase 1
5. Water + PA(20:0/20:5(5Z,8Z,11Z,14Z,17Z)) => Phosphate + DG(20:0/20:5(5Z,8Z,11Z,14Z,17Z)/0:0); catalysed by Lipin 2
6. Tetracosanoyl-CoA + DG(20:0/20:5(5Z,8Z,11Z,14Z,17Z)/0:0) => Coenzyme A + TG(20:0/20:5(5Z,8Z,11Z,14Z,17Z)/24:0); catalysed by Diacylglycerol O-acyltransferase (Dgat1)

## Linked pathways
Glycolysis via Dihydroxyacetone phosphate